Cell Envelope Biosynthesis in an organism or community that the file does not name
Subsystem of E. coli iJR904 (bioasp/meneco-pp), a genome-scale metabolic model of an organism or community that the file does not name. It holds 38 reactions.
The model file names no subsystems; reactions are grouped by the subsystem or pathway that their identifiers have in BiGG, VMH, KEGG or MetaCyc, so a group may be only a fragment of its pathway.

reaction | equation | compartment | EC | gene rule | PMID
ETHAAL: Ethanolamine ammonia-lyase | Ethanolamine -> Ammonium + Acetaldehyde | cytosol | 4.3.1.7 | - | -
G1PACT: Glucosamine-1-phosphate N-acetyltransferase | Acetyl-CoA + D-Glucosamine 1-phosphate -> H+ + N-Acetyl-D-glucosamine 1-phosphate + CoA | cytosol | 2.3.1.157, 2.3.1.4 | - | -
UAGDP: UDP-N-acetylglucosamine diphosphorylase | N-Acetyl-D-glucosamine 1-phosphate + H+ + UTP C9H11N2O15P3 -> UDP-N-acetyl-D-glucosamine + Diphosphate | cytosol | 2.7.7.23 | - | -
UAGCVT: UDP-N-acetylglucosamine 1-carboxyvinyltransferase | Phosphoenolpyruvate + UDP-N-acetyl-D-glucosamine -> UDP-N-acetyl-3-O-(1-carboxyvinyl)-D-glucosamine + Phosphate | cytosol | 2.5.1.7 | - | -
UAPGR: UDP-N-acetylenolpyruvoylglucosamine reductase | H+ + NADPH + UDP-N-acetyl-3-O-(1-carboxyvinyl)-D-glucosamine -> NADP+ + UDP-N-acetylmuramate | cytosol | 1.3.1.98 | - | -
UAMAS: UDP-N-acetylmuramoyl-L-alanine synthetase | ala-L + ATP C10H12N5O13P3 + UDP-N-acetylmuramate -> ADP C10H12N5O10P2 + H+ + Phosphate + UDP-N-acetylmuramoyl-L-alanine | cytosol | 6.3.2.8 | - | -
UAMAGS: UDP-N-acetylmuramoyl-L-alanyl-D-glutamate synthetase | ATP C10H12N5O13P3 + glu-D + UDP-N-acetylmuramoyl-L-alanine -> UDP-N-acetylmuramoyl-L-alanyl-D-glutamate + ADP C10H12N5O10P2 + H+ + Phosphate | cytosol | 6.3.2.9 | - | -
UAAGDS: UDP-N-acetylmuramoyl-L-alanyl-D-glutamyl-meso-2,6-diaminopimelate synthetase | Meso-2,6-Diaminoheptanedioate + ATP C10H12N5O13P3 + UDP-N-acetylmuramoyl-L-alanyl-D-glutamate -> ADP C10H12N5O10P2 + H+ + UDP-N-acetylmuramoyl-L-alanyl-D-gamma-glutamyl-meso-2,6-diaminopimelate + Phosphate | cytosol | 6.3.2.13 | - | -
UGMDDS: UDP-N-acetylmuramoyl-L-alanyl-D-glutamyl-meso-2,6-diaminopimeloyl-D-alanyl-D-alanine synthetase | D-Alanyl-D-alanine + ATP C10H12N5O13P3 + UDP-N-acetylmuramoyl-L-alanyl-D-gamma-glutamyl-meso-2,6-diaminopimelate -> ADP C10H12N5O10P2 + H+ + Phosphate + UDP-N-acetylmuramoyl-L-alanyl-D-glutamyl-meso-2,6-diaminopimeloyl-D-alanyl-D-alanine | cytosol | 6.3.2.10 | - | -
PAPPT3: Phospho-N-acetylmuramoyl-pentapeptide-transferase (meso-2,6-diaminopimelate) | Undecaprenyl phosphate + UDP-N-acetylmuramoyl-L-alanyl-D-glutamyl-meso-2,6-diaminopimeloyl-D-alanyl-D-alanine -> Undecaprenyl-diphospho-N-acetylmuramoyl-L-alanyl-D-glutamyl-meso-2,6-diaminopimeloyl-D-alanyl-D-alanine + UMP C9H11N2O9P | cytosol | 2.7.8.13 | - | -
UAGPT3: UDP-N-acetylglucosamine-N-acetylmuramyl-(pentapeptide)pyrophosphoryl-undecaprenol N-acetylglucosamine transferase | UDP-N-acetyl-D-glucosamine + Undecaprenyl-diphospho-N-acetylmuramoyl-L-alanyl-D-glutamyl-meso-2,6-diaminopimeloyl-D-alanyl-D-alanine -> H+ + Undecaprenyl-diphospho-N-acetylmuramoyl-(N-acetylglucosamine)-L-ala-D-glu-meso-2,6-diaminopimeloyl-D-ala-D-ala + UDP C9H11N2O12P2 | cytosol | 2.4.1.227 | - | -
G1PTT: Glucose-1-phosphate thymidylyltransferase | DTTP C10H13N2O14P3 + D-Glucose 1-phosphate + H+ -> DTDPglucose + Diphosphate | cytosol | 2.7.7.24 | - | -
TDPGDH: DTDPglucose 4,6-dehydratase | DTDPglucose -> H2O + DTDP-4-dehydro-6-deoxy-D-glucose | cytosol | 4.2.1.46 | - | -
TDPAGTA: DTDP-4-amino-4,6-dideoxy-D-glucose transaminase | DTDP-4-dehydro-6-deoxy-D-glucose + glu-L -> 2-Oxoglutarate + DTDP-4-amino-4,6-dideoxy-D-galactose | cytosol | 2.6.1.59 | - | -
TDPADGAT: DTDP-4-amino-4,6-dideoxy-D-glucose acetyltransferase | Acetyl-CoA + DTDP-4-amino-4,6-dideoxy-D-galactose -> H+ + CoA + DTDP-4-acetamido-4,6-dideoxy-D-galactose | cytosol | 2.3.1.210 | - | -
AADDGT: DTDP-N-4-acetamido-4,6-dideoxy-D-galactose transferase | DTDP-4-acetamido-4,6-dideoxy-D-galactose + Undecaprenyl-diphospho-N-acetylglucosamine-N-acetylmannosaminuronate -> H+ + DTDP C10H13N2O11P2 + Undecaprenyl-diphospho N-acetylglucosamine-N-acetylmannosaminuronate-N-acetamido-4,6-dideoxy-D-galactose | cytosol | 2.4.1.325 | - | -
ECAP_EC: ECA polymerization (Ecoli) | Undecaprenyl-diphospho N-acetylglucosamine-N-acetylmannosaminuronate-N-acetamido-4,6-dideoxy-D-galactose -> H+ + Enterobacterial common antigen polysaccharide (Ecoli) + Undecaprenyl diphosphate | cytosol | - | - | -
UDCPDP: Undecaprenyl-diphosphatase | H2O + Undecaprenyl diphosphate -> H+ + Undecaprenyl phosphate + Phosphate | cytosol | - | - | -
GALUi: UTP-glucose-1-phosphate uridylyltransferase (irreversible) | D-Glucose 1-phosphate + H+ + UTP C9H11N2O15P3 -> UDPglucose + Diphosphate | cytosol | 2.7.7.64, 2.7.7.9 | - | -
UDPGD: UDPglucose 6-dehydrogenase | H2O + 2 NAD+ + UDPglucose -> 3 H+ + UDP-D-glucuronate + 2 NADH | cytosol | 1.1.1.22 | - | -
GOFUCR: GDP-4-oxo-L-fucose reductase | GDP-4-oxo-L-fucose + H+ + NADPH -> NADP+ + GDP-L-fucose | cytosol | 1.1.1.271 | - | -
LPLIPA3: Lysophospholipase L (acyl-glycerophosphocholine) | 0.02 Acyl-glycerophosphocholine + H2O -> Sn-Glycero-3-phosphocholine + H+ + 0.07 Hexadecenoate (n-C16:1) + 0.02 Tetradecanoate (n-C14:0) + 0.5 Octadecenoate (n-C18:1) + 0.36 Hexadecanoate (n-C16:0) + 0.05 Tetradecenoate (n-C14:1) | cytosol | - | - | -
AACPS3: Acyl-[acyl-carrier-protein] synthetase  (n-C16:0) | ACP + ATP C10H12N5O13P3 + Hexadecanoate (n-C16:0) -> Palmitoyl-ACP (n-C16:0ACP) + Diphosphate + AMP C10H12N5O7P | cytosol | 6.2.1.20 | - | -
AACPS5: Acyl-[acyl-carrier-protein] synthetase  (n-C18:1) | ACP + ATP C10H12N5O13P3 + Octadecenoate (n-C18:1) -> Cis-octadec-11-enoyl-[acyl-carrier protein] (n-C18:1) + Diphosphate + AMP C10H12N5O7P | cytosol | - | - | -
AACPS2: Acyl-[acyl-carrier-protein] synthetase  (n-C14:1) | ACP + ATP C10H12N5O13P3 + Tetradecenoate (n-C14:1) -> Cis-tetradec-7-enoyl-[acyl-carrier protein] (n-C14:1) + Diphosphate + AMP C10H12N5O7P | cytosol | 6.2.1.20 | - | -
MAN1PT2: Mannose-1-phosphate guanylyltransferase (GDP) | GDP C10H12N5O11P2 + H+ + D-Mannose 1-phosphate -> Phosphate + GDP-D-mannose | cytosol | 2.7.7.22 | - | -
GMAND: GDP-D-mannose dehydratase | GDP-D-mannose -> GDP-4-dehydro-6-deoxy-D-mannose + H2O | cytosol | 4.2.1.47 | - | -
MI1PP: Myo-inositol 1-phosphatase | H2O + mi1p-D -> Myo-Inositol + Phosphate | cytosol | 3.1.3.25 | - | -
PAPA_EC: Phosphatidate phosphatase | H2O + 0.02 Phosphatidate (E.coli) -> 0.02 1,2-Diacylglycerol (E.coli) + Phosphate | cytosol | - | - | -
PEPT_EC: Ethanolamine phosphotransferase | CMP C9H12N3O8P + H+ + 0.02 Phosphatidylethanolamine (ecoli) <-> 0.02 1,2-Diacylglycerol (E.coli) + CDPethanolamine C11H19N4O11P2 | cytosol | 2.7.8.1 | - | -
PGAMT: Phosphoglucosamine mutase | D-Glucosamine 1-phosphate <-> D-Glucosamine 6-phosphate | cytosol | 5.4.2.10 | - | -
PLIPA1: Phospholipase A (phosphatidylglycerol) | H2O + 0.02 Phosphatidylglycerol (Ecoli) -> H+ + 0.02 Acyl-glycerophosphoglycerol (E.coli) + 0.07 Hexadecenoate (n-C16:1) + 0.02 Tetradecanoate (n-C14:0) + 0.5 Octadecenoate (n-C18:1) + 0.36 Hexadecanoate (n-C16:0) + 0.05 Tetradecenoate (n-C14:1) | cytosol | - | - | -
PLIPA2: Phosphlipase A (phosphatidylethanolamine) | H2O + 0.02 Phosphatidylethanolamine (ecoli) -> H+ + 0.07 Hexadecenoate (n-C16:1) + 0.02 Tetradecanoate (n-C14:0) + 0.5 Octadecenoate (n-C18:1) + 0.36 Hexadecanoate (n-C16:0) + 0.02 Acyl-glycerophosphoethanolamine (E.coli) + 0.05 Tetradecenoate (n-C14:1) | cytosol | - | - | -
LPLIPA4: Lysophospholipase L (acyl transfer to phosphatidylglycerol) | 0.02 Acyl-glycerophosphoethanolamine (E.coli) + 0.02 Phosphatidylglycerol (Ecoli) -> Sn-Glycero-3-phosphoethanolamine + 0.02 Acyl phosphatidylglycerol (E.coli) | cytosol | - | - | -
TDPDRR: DTDP-4-dehydrorhamnose reductase | DTDP-4-dehydro-6-deoxy-L-mannose + H+ + NADPH -> NADP+ + DTDP-L-rhamnose | cytosol | 1.1.1.133 | - | -
UACMAMO: UDP-N-acetyl-D-mannosamine oxidoreductase | H2O + 2 NAD+ + UDP-N-acetyl-D-mannosamine -> 3 H+ + UDP-N-acetyl-D-mannosaminouronate + 2 NADH | cytosol | 1.1.1.336 | - | -
ACMAMUT: UDP-N-acetyl-D-mannosaminuronic acid transferase | UDP-N-acetyl-D-mannosaminouronate + Undecaprenyl diphospho N-acetyl-glucosamine -> H+ + Undecaprenyl-diphospho-N-acetylglucosamine-N-acetylmannosaminuronate + UDP C9H11N2O12P2 | cytosol | 2.4.1.180 | - | -
UDPGALM: UDPgalactopyranose mutase | UDPgalactose -> UDP-D-galacto-1,4-furanose | cytosol | 5.4.99.9 | - | -